Tyrosine metabolism in an organism or community that the file does not name
Subsystem of Generated by getModelFromHomology using iCre (pramotec/GSMN_chlamy), a genome-scale metabolic model of an organism or community that the file does not name. It holds 6 reactions and 7 genes.

- 3-(4-Hydroxyphenyl)pyruvate ⇌ 2-Hydroxy-3-(4-hydroxyphenyl)propenoate in the cytosol. 3-(4-Hydroxyphenyl)pyruvate keto-enol-isomerase (EC 5.3.2.1, 5.3.2.6), encoded by g10051.t1. Included by getModelFromHomology
- 3-(4-Hydroxyphenyl)pyruvate + O2 → CO2 + Homogentisate in the cytosol. p-hydroxyphenylpyruvate dioxygenase, encoded by g15844.t1 or g3034.t1 or g15844.t1 or g3034.t1. Included by getModelFromHomology
- Homogentisate + O2 → 4-Maleylacetoacetate + H+ in the cytosol. homogentisate 1,2-dioxygenase, encoded by g16896.t1 or g4064.t1. Included by getModelFromHomology
- 4-Maleylacetoacetate → 4-Fumarylacetoacetate in the cytosol. maleylacetoacetate isomerase, encoded by g12087.t1. Included by getModelFromHomology
- 4-Fumarylacetoacetate + H2O → Acetoacetate + Fumarate + H+ in the cytosol. fumarylacetoacetase, encoded by g7416.t1. Included by getModelFromHomology
- 4-Maleylacetoacetate → 4-Fumarylacetoacetate in the nucleus. maleylacetoacetate isomerase, nucleus (EC 5.2.1.2), encoded by g12087.t1. Included by getModelFromHomology

Genes: g10051.t1, g7416.t1, g16896.t1, g4064.t1, g15844.t1, g3034.t1, g12087.t1